One subsystem of SRR9205657.asm1 (Gibbons-Lab/2021_microbiome_course_data), a genome-scale metabolic model of an organism or community that the file does not name: 10 reactions and 8 genes.
The model file names no subsystems; reactions are grouped by the subsystem or pathway that their identifiers have in BiGG, VMH, KEGG or MetaCyc, so a group may be only a fragment of its pathway.

reaction | equation | compartment | EC | gene rule | PMID
Acetyl CoA C acyltransferase  decanoyl CoA | Acetyl-CoA + Decanoyl CoA <=> 3-Oxododecanoyl-CoA + CoA | cytosol | 2.3.1.16 | - | -
Acetyl CoA C acyltransferase  dodecanoyl CoA | Acetyl-CoA + Dodecanoyl CoA n C120CoA <=> 3-Oxotetradecanoyl-CoA + CoA | cytosol | - | - | -
Acyl CoA dehydrogenase  2 methylbutnoyl CoA | 2 2-Methylbutanoyl-CoA + O2 => 2 Trans-2-Methylbut-2-enoyl-CoA + 2 H2O | cytosol | 1.3.99.2 | - | -
Acyl CoA dehydrogenase  decanoyl CoA | Decanoyl CoA + NAD+ <=> Trans-Dec-2-enoyl-CoA + H+ + NADH | cytosol | 1.3.99.3 | k141_49_33 | -
Acyl CoA dehydrogenase  dodecanoyl CoA | Dodecanoyl CoA n C120CoA + NAD+ <=> H+ + NADH + Trans Dodec 2 enoyl CoA | cytosol | - | k141_49_33 | -
3 hydroxyacyl CoA dehydratase  3 hydroxydodecanoyl CoA | (S)-3-Hydroxydodecanoyl-CoA <=> H2O + Trans Dodec 2 enoyl CoA | cytosol | 4.2.1.17, 4.2.1.74 | k141_106_24 | -
Acyl-CoA dehydrogenase (hexadecanoyl-CoA) | NAD+ + Palmitoyl-CoA (n-C16:0CoA) <=> H+ + Trans-Hexadec-2-enoyl-CoA + NADH | cytosol | - | k141_49_33 | -
3 hydroxyacyl CoA dehydrogenase  acetoacetyl CoA | Acetoacetyl-CoA + H+ + NADH <=> S 3 Hydroxybutyryl CoA + NAD+ | cytosol | 1.1.1.35 | - | -
3 hydroxyacyl CoA dehydratase  3 hydroxybutanoyl CoA | S 3 Hydroxybutyryl CoA <=> Crotonoyl-CoA + H2O | cytosol | 4.2.1.150, 4.2.1.17, 4.2.1.55 | k141_106_24 | -
B-ketoacyl synthetase (n-C14:0) | Acetyl-CoA + 17 H+ + 6 Malonyl CoA + 12 NADPH => 6 CO2 + 7 CoA + 5 H2O + 12 NADP+ + Tetradecanoate (n-C14:0) | cytosol | 2.3.1.41 | (k141_126_11 and k141_128_17 and k141_152_121 and k141_66_6) or (k141_122_7 and k141_128_17 and k141_152_121 and k141_168_3 and k141_66_6) | -

Genes: k141_49_33, k141_106_24, k141_126_11, k141_128_17, k141_152_121, k141_66_6, k141_122_7, k141_168_3

Subsystem: Lipids